Alcanivorax-pacificus (paromita98/RECONSTRUCTION-OF-GENOME-SCALE-METABOLIC-MODEL): L-valine degradation III (oxidative Stickland reaction)
Organism: Isoalcanivorax pacificus
4 reactions.

reaction | equation | compartment | EC | gene rule | PMID
L-Leucine:2-oxoglutarate aminotransferase | 2-Oxoglutarate + L-Leucine <=> L-Glutamate + 4MOP | cytosol | 2.6.1.42 | - | -
L-Valine:2-oxoglutarate aminotransferase | 2-Oxoglutarate + L-Valine <=> L-Glutamate + 3-Methyl-2-oxobutanoate | cytosol | 2.6.1.42 | - | -
L-Isoleucine:2-oxoglutarate aminotransferase | 2-Oxoglutarate + L-Isoleucine <=> L-Glutamate + 3MOP | cytosol | 2.6.1.42 | - | -
2-oxobutanoate:ferredoxin 2-oxidoreductase (CoA-propionylating) | CoA + 2-Oxobutyrate + 2 Oxidizedferredoxin => H+ + CO2 + Propionyl-CoA + 2 Reducedferredoxin | cytosol | 1.2.7.1, 1.2.7.2 | - | -